One subsystem of halo_keggmodel_20 (Halo-GEM), a genome-scale metabolic model of an organism that the file does not name: 17 reactions and 22 genes.

1. Anthranilate:CoA ligase (AMP-forming), EC 6.2.1.32
   ATP + CoA + Anthranilate ⇌ Diphosphate + AMP + Anthraniloyl-CoA  (system)
   Genes: g3257
   Note: Included by getKEGGModelFromOrganism (using HMMs)

2. 4-hydroxybenzoate carboxy-lyase (phenol-forming), EC 4.1.1.61
   4-Hydroxybenzoate ⇌ CO2 + Phenol  (system)
   Genes: g3552
   Note: Included by getKEGGModelFromOrganism (using HMMs)

3. (S)-3-hydroxybutanoyl-CoA hydro-lyase, EC 4.2.1.17
   (S)-3-Hydroxybutanoyl-CoA ⇌ H2O + Crotonoyl-CoA  (system)
   Genes: g2964 or g3307 or g2965 or g1729 or g1628 or g2509 or g0244 or g1178
   Note: Included by getKEGGModelFromOrganism (using HMMs)

4. rxn06609, EC 1.1.99.31
   Acceptor + (S)-4-Hydroxymandelate ⇌ Reduced acceptor + 4-Hydroxyphenylglyoxylate  (system)
   Genes: g3828 or g2000
   Note: Included by getKEGGModelFromOrganism (using HMMs)

5. 4-Hydroxybenzoylformate carboxy-lyase, EC 4.1.1.7
   4-Hydroxyphenylglyoxylate ⇌ CO2 + 4-Hydroxybenzaldehyde  (system)
   Genes: g1378
   Note: Included by getKEGGModelFromOrganism (using HMMs)

6. parathion,NADPH---hemoprotein reductase:oxygen oxidoreductase (paraoxon-forming), EC 1.14.14.1
   Oxygen + [Reduced NADPH---hemoprotein reductase] + Parathion ⇌ H2O + Sulfur + [Oxidized NADPH---hemoprotein reductase] + Paraoxon  (system)
   Genes: g2410
   Note: Included by getKEGGModelFromOrganism (using HMMs)

7. vanillate:oxygen oxidoreductase (demethylating), EC 1.14.13.82
   NADH + Oxygen + H+ + Vanillate ⇌ H2O + NAD+ + Formaldehyde + 3,4-Dihydroxybenzoate  (system)
   Genes: g0151
   Note: Included by getKEGGModelFromOrganism (using HMMs)

8. Acylamide aminohydrolase, EC 3.5.1.4
   H2O + Benzamide ⇌ Ammonia + Benzoate  (system)
   Genes: g0482
   Note: Included by getKEGGModelFromOrganism (using HMMs)

9. benzoate:CoA ligase (AMP-forming), EC 6.2.1.25
   ATP + CoA + Benzoate ⇌ Diphosphate + AMP + Benzoyl-CoA  (system)
   Genes: g3257
   Note: Included by getKEGGModelFromOrganism (using HMMs)

10. 3-(hydroxyamino)phenol hydroxymutase, EC 5.4.4.3
   3-Hydroxyaminophenol ⇌ Aminohydroquinone  (system)
   Genes: g2169
   Note: Included by getKEGGModelFromOrganism (using HMMs)

11. (S)-2-hydroxy-2-phenylacetate:acceptor 2-oxidoreductase, EC 1.1.99.31
   FMN + (S)-Mandelate ⇌ Reduced FMN + alpha-Oxo-benzeneacetic acid  (system)
   Genes: g3828 or g2000
   Note: Included by getKEGGModelFromOrganism (using HMMs)

12. benzoylformate carboxy-lyase (benzaldehyde-forming), EC 4.1.1.7
   alpha-Oxo-benzeneacetic acid ⇌ CO2 + Benzaldehyde  (system)
   Genes: g1378
   Note: Included by getKEGGModelFromOrganism (using HMMs)

13. nitrobenzene 1,2-dioxygenase, EC 1.14.12.23
   NADH + Oxygen + H+ + Nitrobenzene ⇌ NAD+ + Nitrite + Catechol  (system)
   Genes: g1761
   Note: Included by getKEGGModelFromOrganism (using HMMs)

14. 3-hydroxy-5-oxohexanoyl-CoA:acetate CoA-transferase, EC 2.8.3.8
   Acetyl-CoA + 3-Hydroxy-5-oxohexanoate ⇌ Acetate + 3-Hydroxy-5-oxohexanoyl-CoA  (system)
   Genes: g2209 or g3925 or g2208
   Note: Included by getKEGGModelFromOrganism (using HMMs)

15. 3-(hydroxyamino)phenol hydroxymutase, EC 5.4.4.3
   3-Hydroxyaminophenol ⇌ 4-Aminocatechol  (system)
   Genes: g2169
   Note: Included by getKEGGModelFromOrganism (using HMMs)

16. R09274
   4-Carboxy-2-hydroxy-6-methoxy-6-oxohexa-2,4-dienoate ⇌ Methanol + 2-Pyrone-4,6-dicarboxylate  (system)
   Note: Included by getKEGGModelFromOrganism (using HMMs). Spontaneous reaction

17. 2-pyrone-4,6-dicarboxylate lactonohydrolase, EC 3.1.1.57
   H2O + 2-Pyrone-4,6-dicarboxylate ⇌ (1E)-4-Oxobut-1-ene-1,2,4-tricarboxylate  (system)
   Genes: g3212
   Note: Included by getKEGGModelFromOrganism (using HMMs)

Genes: g3257, g3552, g1378, g2964, g3307, g2965, g1729, g1628, g2509, g0244, g1178, g3828, g2000, g3212, g2410, g0151, g0482, g2169, g1761, g2209, g3925, g2208

Subsystem: Aminobenzoate degradation